A KEGG organism pathway
Organism: Staphylococcus aureus subsp. aureus Mu50 (MRSA/VISA) (Prokaryotes > Bacteria > Bacilli > Staphylococcus)
Projected from a reference pathway through KEGG orthologs, so not all of it need apply to this organism.

Reaction sequence 1 (genes listed for only part of it)
Step 1: Pyruvate => (R)-2-Methylmalate. Reaction R07399. No gene is listed for this step.
Step 2: (R)-2-Methylmalate <=> 2-Methylmaleate. (R)-2-Methylmalate <=> 2-Methylmaleate + H2O (R03896, EC 4.2.1.35). Catalysed by 3-isopropylmalate/(R)-2-methylmalate dehydratase large subunit: leuC (SAV2059); 3-isopropylmalate/(R)-2-methylmalate dehydratase small subunit: leuD (SAV2060).
Step 3: 2-Methylmaleate <=> D-erythro-3-Methylmalate. 2-Methylmaleate + H2O <=> D-erythro-3-Methylmalate (R03898, EC 4.2.1.35). Catalysed by 3-isopropylmalate/(R)-2-methylmalate dehydratase large subunit: leuC; 3-isopropylmalate/(R)-2-methylmalate dehydratase small subunit: leuD.
Step 4: D-erythro-3-Methylmalate <=> 2-Oxobutanoate. 2-Oxobutanoate + CO2 + NADH + H+ <=> D-erythro-3-Methylmalate + NAD+ (R00994, EC 1.1.1.85). Catalysed by 3-isopropylmalate dehydrogenase: leuB (SAV2058).

Further reactions
Pyruvate => (S)-2-Acetolactate. (S)-2-Acetolactate + CO2 <=> 2 Pyruvate (R00226, EC 2.2.1.6). Catalysed by acetolactate synthase I/II/III large subunit: ilvB (SAV2054), alsS (SAV2207); acetolactate synthase I/III small subunit: SAV2055.
(S)-2-Acetolactate => (R)-Acetoin. (S)-2-Acetolactate <=> (R)-Acetoin + CO2 (R02948, EC 4.1.1.5). Catalysed by acetolactate decarboxylase: SAV2206, SAV2601.
Itaconate <=> Itaconyl-CoA. ATP + Itaconate + CoA <=> ADP + Orthophosphate + Itaconyl-CoA (R02404, EC 6.2.1.5). Catalysed by succinyl-CoA synthetase alpha subunit: sucD (SAV1246); succinyl-CoA synthetase beta subunit: sucC (SAV1245).

Compounds on the reference map, across all species
Pyruvate; Acetyl-CoA; L-Glutamate; 2-Oxoglutarate; Acetate; Glyoxylate; Propanoyl-CoA; 2-Oxobutanoate; cis-Aconitate; Itaconate; Itaconyl-CoA; 4-Methylene-L-glutamate; (R)-Acetoin; (3S)-Citramalyl-CoA; 4-Methylene-L-glutamine; Mesaconate; 2-Methylmaleate; trans-Aconitate; (R)-2-Methylmalate; (S)-2-Methylmalate; 2-Hydroxyglutarate; Propanoyl phosphate; L-threo-3-Methylaspartate; (S)-2-Acetolactate; L-erythro-3-Methylmalyl-CoA; 2-Methylfumaryl-CoA; L-threo-3-Methylmalate; Methyloxaloacetate; D-threo-3-Methylmalate; D-erythro-3-Methylmalate; Parapyruvate; 4-Hydroxy-4-methylglutamate; 4-Methylene-2-oxoglutarate; 4-Methyl-L-glutamate; 2-Hydroxyparaconate

This pathway is C5-Branched dibasic acid metabolism - Staphylococcus aureus subsp. aureus Mu50 (MRSA/VISA).
KEGG pathway sav00660
Class: Metabolism > Carbohydrate metabolism

Related pathways
Glycolysis / Gluconeogenesis; Citrate cycle (TCA cycle); Alanine, aspartate and glutamate metabolism; Valine, leucine and isoleucine biosynthesis; Pyruvate metabolism; Propanoate metabolism; Nicotinate and nicotinamide metabolism
